Cardiolipin Biosynthesis CL(22:5(7Z,10Z,13Z,16Z,19Z)/16:0/18:0/22:5(4Z,7Z,10Z,13Z,16Z)) (SMP0313594)

Organism: Mus musculus
Category: Metabolite Pathway / Metabolic

Summary
Cardiolipin (CL) is an important component of the inner mitochondrial membrane where it constitutes about 20% of the total lipid composition. It is essential for the optimal function of numerous enzymes that are involved in mitochondrial energy metabolism (Wikipedia). Cardiolipin biosynthesis occurs mainly in the mitochondria, but there also exists an alternative synthesis route for CDP-diacylglycerol that takes place in the endoplasmic reticulum. This second route may supplement this pathway. All membrane-localized enzymes are coloured dark green in the image. First, dihydroxyacetone phosphate (or glycerone phosphate) from glycolysis is used by the cytosolic enzyme glycerol-3-phosphate dehydrogenase [NAD(+)] to synthesize sn-glycerol 3-phosphate. Second, the mitochondrial outer membrane enzyme glycerol-3-phosphate acyltransferase esterifies an acyl-group to the sn-1 position of sn-glycerol 3-phosphate to form 1-acyl-sn-glycerol 3-phosphate (lysophosphatidic acid or LPA). Third, the enzyme 1-acyl-sn-glycerol-3-phosphate acyltransferase converts LPA into phosphatidic acid (PA or 1,2-diacyl-sn-glycerol 3-phosphate) by esterifying an acyl-group to the sn-2 position of the glycerol backbone. PA is then transferred to the inner mitochondrial membrane to continue cardiolipin synthesis. Fourth, magnesium-dependent phosphatidate cytidylyltransferase catalyzes the conversion of PA into CDP-diacylglycerol. Fifth, CDP-diacylglycerol--glycerol-3-phosphate 3-phosphatidyltransferase synthesizes phosphatidylglycerophosphate (PGP). Sixth, phosphatidylglycerophosphatase and protein-tyrosine phosphatase dephosphorylates PGP to form phosphatidylglycerol (PG). Last, cardiolipin synthase catalyzes the synthesis of cardiolipin by transferring a phosphatidyl group from a second CDP-diacylglycerol to PG. It requires a divalent metal cation cofactor.

Reactions among these elements
1. Cytidine triphosphate + PA(22:5(7Z,10Z,13Z,16Z,19Z)/16:0) => Pyrophosphate + CDP-DG(22:5(7Z,10Z,13Z,16Z,19Z)/16:0); catalyst: Phosphatidate cytidylyltransferase 2 (Cds2)
2. Dihydroxyacetone phosphate + NADH => Glycerol 3-phosphate + NAD; catalyst: Glycerol-3-phosphate dehydrogenase [NAD(+)], cytoplasmic (Gpd1)
3. CDP-DG(22:5(7Z,10Z,13Z,16Z,19Z)/16:0) + Glycerol 3-phosphate => PGP(22:5(7Z,10Z,13Z,16Z,19Z)/16:0) + Cytidine monophosphate; catalyst: CDP-diacylglycerol--glycerol-3-phosphate 3-phosphatidyltransferase, mitochondrial (Pgs1)
4. Clupanodonoyl-CoA + Glycerol 3-phosphate => Coenzyme A + LysoPA(22:5(7Z,10Z,13Z,16Z,19Z)/0:0); catalyst: Glycerol-3-phosphate acyltransferase (Gpam)

Proteins
Glycerol-3-phosphate dehydrogenase [NAD(+)], cytoplasmic (Gpd1, P13707); Glycerol-3-phosphate dehydrogenase [NAD(+)], cytoplasmic (Gpd1, Q5DTS5); 1-Acyl-sn-glycerol-3-phosphate acyltransferase epsilon (Agpat5, Q9D1E8); 1-acyl-sn-glycerol-3-phosphate acyltransferase epsilon (Agpat5, Q8CGN6); Phosphatidate cytidylyltransferase 2 (Cds2, Q99L43); Phosphatidate cytidylyltransferase 2 (Cds2, Q6NSU1); CDP-diacylglycerol--glycerol-3-phosphate 3-phosphatidyltransferase, mitochondrial (Pgs1, Q8BHF7); CDP-diacylglycerol--glycerol-3-phosphate 3-phosphatidyltransferase, mitochondrial (Pgs1, Q8R4R7); Phosphatidylglycerophosphatase and protein-tyrosine phosphatase 1 (Ptpmt1, Q66GT5); Phosphatidylglycerophosphatase and protein-tyrosine phosphatase 1 (Ptpmt1, Q9D622); Glycerol-3-phosphate acyltransferase; Cardiolipin synthase

Genes in the diagram
Gpam, Crls1

Metabolites
CDP-DG(18:0/22:5(4Z,7Z,10Z,13Z,16Z)); CDP-DG(22:5(7Z,10Z,13Z,16Z,19Z)/16:0); Clupanodonoyl-CoA; Coenzyme A; Cytidine monophosphate; Cytidine triphosphate; Dihydroxyacetone phosphate; Glycerol 3-phosphate; Hydrogen Ion; LysoPA(22:5(7Z,10Z,13Z,16Z,19Z)/0:0); NAD; NADH; PA(22:5(7Z,10Z,13Z,16Z,19Z)/16:0); PG(16:0/16:0); PGP(22:5(7Z,10Z,13Z,16Z,19Z)/16:0); Phosphate; Pyrophosphate; Water

References
PMID 3027100, PMID 3755721, PMID 3015943, PMID 1721057, PMID 16682971, PMID 16141072